Naphthalene degradation - Streptomyces sp. RLB1-33
KEGG pathway strl00626
Organism: Streptomyces sp. RLB1-33 (Prokaryotes > Bacteria > Actinomycetota > Streptomyces)
Derived from the reference map by orthology, which does not show that the pathway is active here.
Class: Metabolism > Xenobiotics biodegradation and metabolism

[Reactions]
  1-Hydroxymethylnaphthalene => 1-Naphthaldehyde. 1-Hydroxymethylnaphthalene + NAD+ <=> 1-Naphthaldehyde + NADH + H+ (R06917, EC 1.1.1.1). Catalysed by S-(hydroxymethyl)glutathione dehydrogenase / alcohol dehydrogenase: HEP84_13925, HEP84_17605; acetaldehyde dehydrogenase / alcohol dehydrogenase: adhE (HEP84_04805); alcohol dehydrogenase, propanol-preferring: HEP84_01990, HEP84_06750, HEP84_20300, HEP84_39830, HEP84_48660.
  (2-Naphthyl)methanol => 2-Naphthaldehyde. (2-Naphthyl)methanol + NAD+ <=> 2-Naphthaldehyde + NADH + H+ (R06927, EC 1.1.1.1). Catalysed by S-(hydroxymethyl)glutathione dehydrogenase / alcohol dehydrogenase: HEP84_13925, HEP84_17605; acetaldehyde dehydrogenase / alcohol dehydrogenase: adhE; alcohol dehydrogenase, propanol-preferring: HEP84_01990, HEP84_06750, HEP84_20300, HEP84_39830, HEP84_48660.
